Purine synthesis in Homo sapiens
Subsystem of Recon3D_Harvey_Used_in_Script_120502 (opencobra/COBRA.papers), a genome-scale metabolic model of Homo sapiens. It holds 14 reactions and 9 genes.

1. Adenosine Kinase
   Adenosine + GTP C10H12N5O14P3 → H+ + AMP C10H12N5O7P + GDP C10H12N5O11P2  (cytosol)

2. Adenosine Kinase
   Adenosine + DGTP C10H12N5O13P3 → H+ + AMP C10H12N5O7P + DGDP C10H12N5O10P2  (cytosol)

3. Insosine Kinase, EC 2.7.1.73
   ATP C10H12N5O13P3 + Inosine → H+ + ADP C10H12N5O10P2 + IMP C10H11N4O8P  (cytosol)

4. IMP Cyclohydrolase, EC 2.1.2.3, 3.5.4.10
   H2O + IMP C10H11N4O8P ⇌ 5-Formamido-1-(5-phospho-D-ribosyl)imidazole-4-carboxamide  (cytosol)
   Genes: ATIC

5. Phosphoribosylaminoimidazolecarboxamide Formyltransferase, EC 2.1.2.3
   10-Formyltetrahydrofolate + 5-Amino-1-(5-Phospho-D-ribosyl)imidazole-4-carboxamide ⇌ 5,6,7,8-Tetrahydrofolate + 5-Formamido-1-(5-phospho-D-ribosyl)imidazole-4-carboxamide  (cytosol)
   Genes: ATIC

6. Phosphoribosylglycinamide Formyltransferase, EC 2.1.2.2
   10-Formyltetrahydrofolate + N1-(5-Phospho-D-ribosyl)glycinamide ⇌ H+ + 5,6,7,8-Tetrahydrofolate + N2-Formyl-N1-(5-phospho-D-ribosyl)glycinamide  (cytosol)
   Genes: GART or GART

7. Phosphoribosylformylglycinamidine Synthase, EC 6.3.5.3
   H2O + ATP C10H12N5O13P3 + L-Glutamine + N2-Formyl-N1-(5-phospho-D-ribosyl)glycinamide → H+ + ADP C10H12N5O10P2 + Phosphate + L-Glutamate + 2-(Formamido)-N1-(5-phospho-D-ribosyl)acetamidine  (cytosol)
   Genes: PFAS

8. 2- (Formamido)-N1- (5-Phosphoribosyl)Acetamidine Cyclo-Ligase (ADP-Forming)
   ATP C10H12N5O13P3 + 2-(Formamido)-N1-(5-phospho-D-ribosyl)acetamidine → 2 H+ + ADP C10H12N5O10P2 + Phosphate + 5-amino-1-(5-phospho-D-ribosyl)imidazole  (cytosol)
   Genes: GART

9. Phosphoribosylaminoimidazole Carboxylase, EC 4.1.1.21
   CO2 + 5-amino-1-(5-phospho-D-ribosyl)imidazole ⇌ H+ + 5-amino-1-(5-phospho-D-ribosyl)imidazole-4-carboxylate  (cytosol)
   Genes: PAICS

10. Phosphoribosylaminoimidazolesuccinocarboxamide Synthase
   ATP C10H12N5O13P3 + L-Aspartate + 5-amino-1-(5-phospho-D-ribosyl)imidazole-4-carboxylate → H+ + ADP C10H12N5O10P2 + Phosphate + (S)-2-[5-Amino-1-(5-phospho-D-ribosyl)imidazole-4-carboxamido]succinate  (cytosol)
   Genes: PAICS

11. Adenylosuccinate Lyase
   (S)-2-[5-Amino-1-(5-phospho-D-ribosyl)imidazole-4-carboxamido]succinate → Fumarate + 5-Amino-1-(5-Phospho-D-ribosyl)imidazole-4-carboxamide  (cytosol)
   Genes: ADSL or ADSL

12. Glutamine Phosphoribosyldiphosphate Amidotransferase, EC 2.4.2.14
   H2O + L-Glutamine + 5-Phospho-alpha-D-ribose 1-diphosphate → L-Glutamate + Diphosphate + 5-Phospho-beta-D-ribosylamine  (cytosol)
   Genes: PPAT

13. Phosphoribosylglycinamide Synthase, EC 6.3.4.13
   ATP C10H12N5O13P3 + Glycine + 5-Phospho-beta-D-ribosylamine → H+ + ADP C10H12N5O10P2 + Phosphate + N1-(5-Phospho-D-ribosyl)glycinamide  (cytosol)
   Genes: GART or GART

14. Uridine Kinase
   GTP C10H12N5O14P3 + Uridine → H+ + GDP C10H12N5O11P2 + UMP C9H11N2O9P  (cytosol)
   Genes: UCK1 or UCK2 or UCKL1